Rectum.out.p_ctg.gfa.seq.fa.len.linear.fa.bin.1402 (ParkinsonLab/ChickenGIT_modeling): palmitoleate biosynthesis I (from (5Z)-dodec-5-enoate)
Organism: an organism or community that the file does not name
51 reactions and 6 genes.

- H+ + NADH + (2E)-Dodecenoyl-[acp] => NAD + Dodecanoyl-ACP in the cytosol. Dodecanoyl-[acyl-carrier protein]:malonyl-CoA C-acyltransferase(decarboxylating, oxoacyl- and enoyl-reducing) (EC 2.3.1.85, 2.3.1.86), encoded by Rectum_out_p_ctg_gfa_seq_fa_len_linear_f_260215_261771 or Rectum_out_p_ctg_gfa_seq_fa_len_linear_f_392210_392872 or Rectum_out_p_ctg_gfa_seq_fa_len_linear_f_398479_399243 or Rectum_out_p_ctg_gfa_seq_fa_len_linear_f_922679_921306.
- H+ + Dodecanoyl-ACP + Malonyl-acyl-carrierprotein- => CO2 + 3-oxotetradecanoyl-acp + ACP in the cytosol. dodecanoyl-[acyl-carrier-protein]:malonyl-[acyl-carrier-protein] C-acyltransferase (decarboxylating) (EC 2.3.1.179, 2.3.1.41), encoded by Rectum_out_p_ctg_gfa_seq_fa_len_linear_f_260215_261771 or Rectum_out_p_ctg_gfa_seq_fa_len_linear_f_392210_392872 or Rectum_out_p_ctg_gfa_seq_fa_len_linear_f_392912_394147 or Rectum_out_p_ctg_gfa_seq_fa_len_linear_f_922679_921306.
- H2O + Dodecanoyl-ACP => H+ + ACP + ddca in the cytosol. Dodecanoyl-[acyl-carrier-protein] hydrolase (EC 3.1.2.21), encoded by Rectum_out_p_ctg_gfa_seq_fa_len_linear_f_926142_924019.
- (R)-3-Hydroxybutanoyl-[acyl-carrier protein] => H2O + But-2-enoyl-[acyl-carrier protein] in the cytosol. (3R)-3-Hydroxybutanoyl-[acyl-carrier-protein] hydro-lyase (EC 4.2.1.59, 4.2.1.58, 4.2.1.60, 4.2.1.61), no gene assigned.
- H+ + NADH + But-2-enoyl-[acyl-carrier protein] => NAD + Butyryl-ACP in the cytosol. Butyryl-[acyl-carrier protein]:malonyl-CoA C-acyltransferase(decarboxylating, oxoacyl- and enoyl-reducing) (EC 2.3.1.85, 2.3.1.86), encoded by Rectum_out_p_ctg_gfa_seq_fa_len_linear_f_260215_261771 or Rectum_out_p_ctg_gfa_seq_fa_len_linear_f_392210_392872 or Rectum_out_p_ctg_gfa_seq_fa_len_linear_f_398479_399243 or Rectum_out_p_ctg_gfa_seq_fa_len_linear_f_922679_921306.
- H+ + Butyryl-ACP + Malonyl-acyl-carrierprotein- => CO2 + 3-Oxohexanoyl-[acp] + ACP in the cytosol. butyryl-[acyl-carrier protein]:malonyl-[acyl-carrier-protein] C-acyltransferase (decarboxylating) (EC 2.3.1.179, 2.3.1.41), encoded by Rectum_out_p_ctg_gfa_seq_fa_len_linear_f_260215_261771 or Rectum_out_p_ctg_gfa_seq_fa_len_linear_f_392210_392872 or Rectum_out_p_ctg_gfa_seq_fa_len_linear_f_392912_394147 or Rectum_out_p_ctg_gfa_seq_fa_len_linear_f_922679_921306.
- (R)-3-Hydroxyacyl-[acyl-carrier protein] <=> H2O + But-2-enoyl-[acyl-carrier protein] in the cytosol. 3-hydroxyacyl-[acyl-carrier-protein] dehydratase (n-C4:0) (EC 4.2.1.59, 4.2.1.58, 4.2.1.60, 4.2.1.61), no gene assigned.
- D-3-Hydroxyhexanoyl-[acp] <=> H2O + (2E)-Hexenoyl-[acp] in the cytosol. (3R)-3-Hydroxybutanoyl-[acyl-carrier-protein] hydro-lyase (EC 2.3.1.85, 2.3.1.86), encoded by Rectum_out_p_ctg_gfa_seq_fa_len_linear_f_260215_261771 or Rectum_out_p_ctg_gfa_seq_fa_len_linear_f_392210_392872 or Rectum_out_p_ctg_gfa_seq_fa_len_linear_f_922679_921306.
- H+ + NADH + (2E)-Hexenoyl-[acp] => NAD + Hexanoyl-ACP in the cytosol. Hexanoyl-[acyl-carrier protein]:malonyl-CoA C-acyltransferase(decarboxylating, oxoacyl- and enoyl-reducing) (EC 2.3.1.85, 2.3.1.86), encoded by Rectum_out_p_ctg_gfa_seq_fa_len_linear_f_260215_261771 or Rectum_out_p_ctg_gfa_seq_fa_len_linear_f_392210_392872 or Rectum_out_p_ctg_gfa_seq_fa_len_linear_f_398479_399243 or Rectum_out_p_ctg_gfa_seq_fa_len_linear_f_922679_921306.
- H+ + Hexanoyl-ACP + Malonyl-acyl-carrierprotein- => CO2 + 3-oxooctanoyl-acp + ACP in the cytosol. hexanoyl-[acyl-carrier protein]:malonyl-[acyl-carrier-protein] C-acyltransferase (decarboxylating) (EC 2.3.1.179, 2.3.1.41), encoded by Rectum_out_p_ctg_gfa_seq_fa_len_linear_f_260215_261771 or Rectum_out_p_ctg_gfa_seq_fa_len_linear_f_392210_392872 or Rectum_out_p_ctg_gfa_seq_fa_len_linear_f_392912_394147 or Rectum_out_p_ctg_gfa_seq_fa_len_linear_f_922679_921306.
- R-3-hydroxypalmitoyl-acyl-carrierprotein- <=> H2O + (2E)-Hexadecenoyl-[acp] in the cytosol. (3R)-3-Hydroxypalmitoyl-[acyl-carrier-protein] hydro-lyase (EC 2.3.1.85, 2.3.1.86), encoded by Rectum_out_p_ctg_gfa_seq_fa_len_linear_f_260215_261771 or Rectum_out_p_ctg_gfa_seq_fa_len_linear_f_392210_392872 or Rectum_out_p_ctg_gfa_seq_fa_len_linear_f_922679_921306.
- H+ + NADH + (2E)-Hexadecenoyl-[acp] => NAD + hexadecanoyl-acp in the cytosol. Hexadecanoyl-[acyl-carrier protein]:malonyl-CoA C-acyltransferase(decarboxylating, oxoacyl- and enoyl-reducing) (EC 2.3.1.85, 2.3.1.86), encoded by Rectum_out_p_ctg_gfa_seq_fa_len_linear_f_260215_261771 or Rectum_out_p_ctg_gfa_seq_fa_len_linear_f_392210_392872 or Rectum_out_p_ctg_gfa_seq_fa_len_linear_f_398479_399243 or Rectum_out_p_ctg_gfa_seq_fa_len_linear_f_922679_921306.
- H+ + NADH + (2E)-Hexadecenoyl-[acp] => NAD + Palmitoyl-ACP in the cytosol. trans hexadecenoyl-[acp] reductase (EC 1.3.1.9), encoded by Rectum_out_p_ctg_gfa_seq_fa_len_linear_f_398479_399243.
- H+ + Malonyl-acyl-carrierprotein- + Palmitoyl-ACP => CO2 + ACP + 3-Oxooctadecanoyl-[acyl-carrier protein] in the cytosol. 3-oxoacyl-[acyl-carrier-protein] synthase (n-C18:0) (EC 2.3.1.179, 2.3.1.41), encoded by Rectum_out_p_ctg_gfa_seq_fa_len_linear_f_392912_394147.
- (R)-3-Hydroxydecanoyl-[acyl-carrier protein] <=> H2O + (2E)-Decenoyl-[acp] in the cytosol. (3R)-3-Hydroxybutanoyl-[acyl-carrier-protein] hydro-lyase (EC 2.3.1.85, 2.3.1.86), encoded by Rectum_out_p_ctg_gfa_seq_fa_len_linear_f_260215_261771 or Rectum_out_p_ctg_gfa_seq_fa_len_linear_f_392210_392872 or Rectum_out_p_ctg_gfa_seq_fa_len_linear_f_922679_921306.
- H+ + NADH + (2E)-Decenoyl-[acp] => NAD + Decanoyl-ACP in the cytosol. Decanoyl-[acyl-carrier protein]:malonyl-CoA C-acyltransferase(decarboxylating, oxoacyl- and enoyl-reducing) (EC 2.3.1.85, 2.3.1.86), encoded by Rectum_out_p_ctg_gfa_seq_fa_len_linear_f_260215_261771 or Rectum_out_p_ctg_gfa_seq_fa_len_linear_f_392210_392872 or Rectum_out_p_ctg_gfa_seq_fa_len_linear_f_398479_399243 or Rectum_out_p_ctg_gfa_seq_fa_len_linear_f_922679_921306.
- H+ + Decanoyl-ACP + Malonyl-acyl-carrierprotein- => CO2 + 3-oxododecanoyl-acp + ACP in the cytosol. Decanoyl-[acyl-carrier protein]:malonyl-[acyl-carrier-protein] C-acyltransferase (decarboxylating) (EC 2.3.1.179, 2.3.1.41), encoded by Rectum_out_p_ctg_gfa_seq_fa_len_linear_f_260215_261771 or Rectum_out_p_ctg_gfa_seq_fa_len_linear_f_392210_392872 or Rectum_out_p_ctg_gfa_seq_fa_len_linear_f_392912_394147 or Rectum_out_p_ctg_gfa_seq_fa_len_linear_f_922679_921306.
- H2O + Decanoyl-ACP => H+ + ACP + Decanoate in the cytosol. fatty-acyl-ACP hydrolase (EC 3.1.2.14), no gene assigned.
- (R)-3-Hydroxyoctanoyl-[acyl-carrier protein] => H2O + (2E)-Octenoyl-[acp] in the cytosol. (3R)-3-Hydroxybutanoyl-[acyl-carrier-protein] hydro-lyase (EC 2.3.1.85, 2.3.1.86), encoded by Rectum_out_p_ctg_gfa_seq_fa_len_linear_f_260215_261771 or Rectum_out_p_ctg_gfa_seq_fa_len_linear_f_392210_392872 or Rectum_out_p_ctg_gfa_seq_fa_len_linear_f_922679_921306.
- H+ + NADH + (2E)-Octenoyl-[acp] => NAD + Octanoyl-ACP in the cytosol. Octanoyl-[acyl-carrier protein]:malonyl-CoA C-acyltransferase(decarboxylating, oxoacyl- and enoyl-reducing) (EC 2.3.1.85, 2.3.1.86), encoded by Rectum_out_p_ctg_gfa_seq_fa_len_linear_f_260215_261771 or Rectum_out_p_ctg_gfa_seq_fa_len_linear_f_392210_392872 or Rectum_out_p_ctg_gfa_seq_fa_len_linear_f_398479_399243 or Rectum_out_p_ctg_gfa_seq_fa_len_linear_f_922679_921306.
- H+ + Octanoyl-ACP + Malonyl-acyl-carrierprotein- => CO2 + 3-oxodecanoyl-acp + ACP in the cytosol. Octanoyl-[acyl-carrier protein]:malonyl-[acyl-carrier-protein] C-acyltransferase (decarboxylating) (EC 2.3.1.179, 2.3.1.41), encoded by Rectum_out_p_ctg_gfa_seq_fa_len_linear_f_260215_261771 or Rectum_out_p_ctg_gfa_seq_fa_len_linear_f_392210_392872 or Rectum_out_p_ctg_gfa_seq_fa_len_linear_f_392912_394147 or Rectum_out_p_ctg_gfa_seq_fa_len_linear_f_922679_921306.
- H2O + Octanoyl-ACP => H+ + ACP + octanoate in the cytosol. fatty-acyl-ACP hydrolase (EC 3.1.2.14), no gene assigned.
- HMA <=> H2O + (2E)-Tetradecenoyl-[acp] in the cytosol. (3R)-3-Hydroxypalmitoyl-[acyl-carrier-protein] hydro-lyase (EC 2.3.1.85, 2.3.1.86), encoded by Rectum_out_p_ctg_gfa_seq_fa_len_linear_f_260215_261771 or Rectum_out_p_ctg_gfa_seq_fa_len_linear_f_392210_392872 or Rectum_out_p_ctg_gfa_seq_fa_len_linear_f_922679_921306.
- H+ + NADH + (2E)-Tetradecenoyl-[acp] => NAD + Myristoyl-ACP in the cytosol. Tetradecanoyl-[acyl-carrier protein]:malonyl-CoA C-acyltransferase(decarboxylating, oxoacyl- and enoyl-reducing) (EC 2.3.1.85, 2.3.1.86), encoded by Rectum_out_p_ctg_gfa_seq_fa_len_linear_f_260215_261771 or Rectum_out_p_ctg_gfa_seq_fa_len_linear_f_392210_392872 or Rectum_out_p_ctg_gfa_seq_fa_len_linear_f_398479_399243 or Rectum_out_p_ctg_gfa_seq_fa_len_linear_f_922679_921306.
- H+ + Myristoyl-ACP + Malonyl-acyl-carrierprotein- => CO2 + 3-oxohexadecanoyl-acp + ACP in the cytosol. Tetradecanoyl-[acyl-carrier protein]:malonyl-[acyl-carrier-protein] C-acyltransferase (decarboxylating) (EC 2.3.1.179, 2.3.1.41), encoded by Rectum_out_p_ctg_gfa_seq_fa_len_linear_f_260215_261771 or Rectum_out_p_ctg_gfa_seq_fa_len_linear_f_392210_392872 or Rectum_out_p_ctg_gfa_seq_fa_len_linear_f_392912_394147 or Rectum_out_p_ctg_gfa_seq_fa_len_linear_f_922679_921306.
- H2O + Myristoyl-ACP => H+ + ACP + Myristic acid in the cytosol. fatty-acyl-ACP hydrolase (EC 3.1.2.14), no gene assigned.
- H+ + NADH + trans-2,3-Dehydroacyl-[acyl-carrier protein] => NAD + Acyl-[acyl-carrier protein] in the cytosol. acyl-[acyl-carrier-protein]:NAD+ oxidoreductase (EC 1.3.1.9), encoded by Rectum_out_p_ctg_gfa_seq_fa_len_linear_f_398479_399243.
- R-3-hydroxypalmitoyl-acyl-carrierprotein- <=> H2O + 2-Hexadecenoyl-[acyl-carrier protein] in the cytosol. (3R)-3-Hydroxypalmitoyl-[acyl-carrier protein] hydro-lyase (EC 4.2.1.59, 4.2.1.58, 4.2.1.60, 4.2.1.61), no gene assigned.
- H+ + NADH + (2E)-Octadecenoyl-[acp] => NAD + Stearoyl-[acyl-carrier protein] in the cytosol. rxn07579 (EC 1.3.1.9), encoded by Rectum_out_p_ctg_gfa_seq_fa_len_linear_f_398479_399243.
- H2O + Stearoyl-[acyl-carrier protein] => H+ + ACP + ocdca in the cytosol. RXN-9548 (EC 3.1.2.14), no gene assigned.
- (R)-3-hydroxy-cis-dodec-5-enoyl-[acyl-carrier protein] => H2O + trans-3-cis-5-dodecenoyl-[acyl-carrier protein] in the cytosol. 3-hydroxyacyl-[acyl-carrier-protein] dehydratase (n-C12:1) (EC 4.2.1.59, 4.2.1.58, 4.2.1.60, 4.2.1.61), no gene assigned.
- H+ + NADH + trans-3-cis-5-dodecenoyl-[acyl-carrier protein] <=> NAD + cis-dodec-5-enoyl-[acyl-carrier protein] in the cytosol. enoyl-[acyl-carrier-protein] reductase (NADH) (n-C12:1) (EC 1.3.1.9), encoded by Rectum_out_p_ctg_gfa_seq_fa_len_linear_f_398479_399243.
- H+ + Malonyl-acyl-carrierprotein- + cis-dodec-5-enoyl-[acyl-carrier protein] => CO2 + ACP + 3-oxo-cis-myristol-7-eoyl-[acyl-carrier protein] in the cytosol. 3-oxoacyl-[acyl-carrier-protein] synthase (n-C14:1) (EC 2.3.1.179, 2.3.1.41), encoded by Rectum_out_p_ctg_gfa_seq_fa_len_linear_f_392912_394147.
- (R)-3-hydroxy-cis-myristol-7-eoyl-[acyl-carrier protein] => H2O + trans-3-cis-7-myristoleoyl-[acyl-carrier protein] in the cytosol. 3-hydroxyacyl-[acyl-carrier-protein] dehydratase (n-C14:1) (EC 4.2.1.59, 4.2.1.58, 4.2.1.60, 4.2.1.61), no gene assigned.
- H+ + NADH + trans-3-cis-7-myristoleoyl-[acyl-carrier protein] <=> NAD + Tetradecenoyl-ACP in the cytosol. enoyl-[acyl-carrier-protein] reductase (NADH) (n-C14:1) (EC 1.3.1.9), encoded by Rectum_out_p_ctg_gfa_seq_fa_len_linear_f_398479_399243.
- H+ + Malonyl-acyl-carrierprotein- + Tetradecenoyl-ACP => CO2 + ACP + 3-oxo-cis-palm-9-eoyl-[acyl-carrier protein] in the cytosol. 3-oxoacyl-[acyl-carrier-protein] synthase (n-C16:1) (EC 2.3.1.179, 2.3.1.41), encoded by Rectum_out_p_ctg_gfa_seq_fa_len_linear_f_392912_394147.
- (R)-3-hydroxy-cis-palm-9-eoyl-[acyl-carrier protein] => H2O + trans-3-cis-9-palmitoleoyl-[acyl-carrier protein] in the cytosol. 3-hydroxyacyl-[acyl-carrier-protein] dehydratase (n-C16:1) (EC 4.2.1.59, 4.2.1.58, 4.2.1.60, 4.2.1.61), no gene assigned.
- H+ + NADH + trans-3-cis-9-palmitoleoyl-[acyl-carrier protein] <=> NAD + Hexadecenoyl-ACP in the cytosol. enoyl-[acyl-carrier-protein] reductase (NADH) (n-C16:1) (EC 1.3.1.9), encoded by Rectum_out_p_ctg_gfa_seq_fa_len_linear_f_398479_399243.
- H+ + Malonyl-acyl-carrierprotein- + Hexadecenoyl-ACP => CO2 + ACP + 3-oxo-cis-vacc-11-enoyl-[acyl-carrier protein] in the cytosol. 3-oxoacyl-[acyl-carrier-protein] synthase (n-C18:1) (EC 2.3.1.179, 2.3.1.41), encoded by Rectum_out_p_ctg_gfa_seq_fa_len_linear_f_392912_394147.
- R-3-Hydroxyoctadecanoyl-acyl-carrierprotein- => H2O + trans-octadec-2-enoyl-[acyl-carrier protein] in the cytosol. 3-hydroxyacyl-[acyl-carrier-protein] dehydratase (n-C18:0) (EC 4.2.1.59, 4.2.1.58, 4.2.1.60, 4.2.1.61), no gene assigned.
- (R)-3-hydroxy-cis-vacc-11-enoyl-[acyl-carrier protein] => H2O + trans-3-cis-11-vacceoyl-[acyl-carrier protein] in the cytosol. 3-hydroxyacyl-[acyl-carrier-protein] dehydratase (n-C18:1) (EC 4.2.1.59, 4.2.1.58, 4.2.1.60, 4.2.1.61), no gene assigned.
- H+ + NADH + trans-3-cis-11-vacceoyl-[acyl-carrier protein] <=> NAD + Octadecenoyl-ACP in the cytosol. enoyl-[acyl-carrier-protein] reductase (NADH) (n-C18:1) (EC 1.3.1.9), encoded by Rectum_out_p_ctg_gfa_seq_fa_len_linear_f_398479_399243.
- H+ + Malonyl-acyl-carrierprotein- + cis-dec-3-enoyl-[acyl-carrier protein] => CO2 + ACP + 3-oxo-cis-dodec-5-enoyl-[acyl-carrier protein] in the cytosol. 3-oxoacyl-[acyl-carrier-protein] synthase (n-C12:1) (EC 2.3.1.179, 2.3.1.41), encoded by Rectum_out_p_ctg_gfa_seq_fa_len_linear_f_392912_394147.
- H2O + Octadecanoyl-ACP => H+ + ACP + ocdca in the cytosol. fatty-acyl-ACP hydrolase (EC 3.1.2.14), no gene assigned.
- 12 H+ + 8 NADPH + 4 Malonyl-acyl-carrierprotein- + Iso-C6:0 ACP => 4 H2O + 4 CO2 + 8 NADP + 4 ACP + Iso-C14:0 ACP in the cytosol. b-ketoacyl synthetase (Iso-C14:0) (EC 2.3.1.179, 2.3.1.41), encoded by Rectum_out_p_ctg_gfa_seq_fa_len_linear_f_392912_394147.
- 12 H+ + 8 NADPH + 4 Malonyl-acyl-carrierprotein- + Iso-C7:0 ACP => 4 H2O + 4 CO2 + 8 NADP + 4 ACP + iso-C15:0 ACP in the cytosol. b-ketoacyl synthetase (Iso-C15:0) (EC 2.3.1.179, 2.3.1.41), encoded by Rectum_out_p_ctg_gfa_seq_fa_len_linear_f_392912_394147.
- 15 H+ + 10 NADPH + 5 Malonyl-acyl-carrierprotein- + Fatty Acid (n-C5:0 ACP) => 5 H2O + 5 CO2 + 10 NADP + 5 ACP + pentadecanoyl-ACP (n-C15:0ACP) in the cytosol. b-ketoacyl synthetase (C15:0) (EC 2.3.1.179, 2.3.1.41), encoded by Rectum_out_p_ctg_gfa_seq_fa_len_linear_f_392912_394147.
- 15 H+ + 10 NADPH + 5 Malonyl-acyl-carrierprotein- + Iso-C6:0 ACP => 5 H2O + 5 CO2 + 10 NADP + 5 ACP + Iso-C16:0 ACP in the cytosol. b-ketoacyl synthetase (Iso-C16:0) (EC 2.3.1.179, 2.3.1.41), encoded by Rectum_out_p_ctg_gfa_seq_fa_len_linear_f_392912_394147.
- 18 H+ + 12 NADPH + 6 Malonyl-acyl-carrierprotein- + Fatty Acid (n-C5:0 ACP) => 6 H2O + 6 CO2 + 12 NADP + 6 ACP + heptadecanoyl-ACP (n-C17:0ACP) in the cytosol. b-ketoacyl synthetase (C17:0) (EC 2.3.1.179, 2.3.1.41), encoded by Rectum_out_p_ctg_gfa_seq_fa_len_linear_f_392912_394147.
- H+ + Malonyl-acyl-carrierprotein- => CO2 + Acetyl-ACP in the cytosol. MALONYL-ACPDECARBOX-RXN (EC 2.3.1.179, 2.3.1.41), encoded by Rectum_out_p_ctg_gfa_seq_fa_len_linear_f_392912_394147.
- H+ + Malonyl-acyl-carrierprotein- + Acetyl-ACP => CO2 + Acetoacetyl-ACP + ACP in the cytosol. Acyl-[acyl-carrier-protein]:malonyl-[acyl-carrier-protein] C-acyltransferase (decarboxylating) (EC 2.3.1.179, 2.3.1.41), encoded by Rectum_out_p_ctg_gfa_seq_fa_len_linear_f_260215_261771 or Rectum_out_p_ctg_gfa_seq_fa_len_linear_f_392210_392872 or Rectum_out_p_ctg_gfa_seq_fa_len_linear_f_392912_394147 or Rectum_out_p_ctg_gfa_seq_fa_len_linear_f_922679_921306.

Genes: Rectum_out_p_ctg_gfa_seq_fa_len_linear_f_260215_261771, Rectum_out_p_ctg_gfa_seq_fa_len_linear_f_392210_392872, Rectum_out_p_ctg_gfa_seq_fa_len_linear_f_398479_399243, Rectum_out_p_ctg_gfa_seq_fa_len_linear_f_922679_921306, Rectum_out_p_ctg_gfa_seq_fa_len_linear_f_392912_394147, Rectum_out_p_ctg_gfa_seq_fa_len_linear_f_926142_924019